One subsystem of NT5042 (franciscozorrilla/melanie_screen_GEMs), a genome-scale metabolic model of an organism or community that the file does not name: 3 reactions.
The model file names no subsystems; reactions are grouped by the subsystem or pathway that their identifiers have in BiGG, VMH, KEGG or MetaCyc, so a group may be only a fragment of its pathway.

reaction | equation | compartment | EC | gene rule | PMID
Dihydroneopterin aldolase | Dihydroneopterin → Glycolaldehyde + 2 Amino 4 hydroxy 6 hydroxymethyl 7 8 dihydropteridine | cytosol | - | - | -
Dihydropteroate synthase | 4-Aminobenzoate + 2 Amino 4 hydroxy 6 hydroxymethyl 7 8 dihydropteridine → Dihydropteroate + H2O | cytosol | - | - | -
PABB | Chorismate + Ammonium → 4-amino-4-deoxychorismate + H2O | cytosol | 2.6.1.85 | - | -

Subsystem: Folate biosynthesis